Pentose phosphate pathway in an organism or community that the file does not name
Subsystem of MegaModel for ASV00170 from 3 GCFs (ModelSEED/ProjectNotebooks), a genome-scale metabolic model of an organism or community that the file does not name. It holds 10 reactions and 13 genes.
The model file names no subsystems; reactions are grouped by the subsystem or pathway that their identifiers have in BiGG, VMH, KEGG or MetaCyc, so a group may be only a fragment of its pathway.

- D-Glucose 6-phosphate <-> beta-D-glucose 6-phosphate in the cytosol. alpha-D-Glucose 6-phosphate ketol-isomerase (EC 5.3.1.9), encoded by Paraclostridium_bifermentans_WYM__.RAST.CDS.2068.
- alpha-D-Ribose 5-phosphate <-> D-ribulose 5-phosphate(2-) in the cytosol. Ribose-5-Phosphate Isomerase (EC 5.3.1.6), encoded by Paraclostridium_bifermentans_WYM__.RAST.CDS.267.
- D-ribulose 5-phosphate(2-) <-> D-xylulose 5-phosphate(2-) in the cytosol. Ribulose 5-Phosphate 3-Epimerase (EC 5.1.3.1), encoded by Paraclostridium_bifermentans_WYM__.RAST.CDS.1920.
- alpha-D-Ribose 5-phosphate + D-xylulose 5-phosphate(2-) <-> Glyceraldehyde 3-phosphate + Sedoheptulose 7-phosphate in the cytosol. Transketolase (EC 2.2.1.1), encoded by Paraclostridium_bifermentans_WYM__.RAST.CDS.286 or Paraclostridium_bifermentans_WYM__.RAST.CDS.285.
- 2-deoxy-D-ribose 5-phosphate(2-) <-> Glyceraldehyde 3-phosphate + Acetaldehyde in the cytosol. 2-Deoxy-D-ribose-5-phosphate acetaldehyde-lyase (EC 4.1.2.4), encoded by Paraclostridium_bifermentans_WYM__.RAST.CDS.2689 or Paraclostridium_bifermentans_WYM__.RAST.CDS.2219.
- Glyceraldehyde 3-phosphate + Sedoheptulose 7-phosphate <-> D-Erythrose 4-phosphate + D-Fructose 6-phosphate in the cytosol. Transaldolase (EC 2.2.1.2), encoded by Paraclostridium_bifermentans_WYM__.RAST.CDS.257 or Paraclostridium_bifermentans_WYM__.RAST.CDS.2216 or Paraclostridium_bifermentans_WYM__.RAST.CDS.1320.
- Sedoheptulose 1,7-bisphosphate <-> Dihydroxyacetone phosphate + D-Erythrose 4-phosphate in the cytosol. Sedoheptulose 1,7-bisphosphate D-glyceraldehyde-3-phosphate-lyase (EC 4.1.2.13), encoded by Paraclostridium_bifermentans_WYM__.RAST.CDS.38.
- D-Erythrose 4-phosphate + D-xylulose 5-phosphate(2-) <-> D-Fructose 6-phosphate + Glyceraldehyde 3-phosphate in the cytosol. Transketolase (EC 2.2.1.1), encoded by Paraclostridium_bifermentans_WYM__.RAST.CDS.286 or Paraclostridium_bifermentans_WYM__.RAST.CDS.285.
- Sedoheptulose 7-phosphate + ATP -> ADP + H+ + Sedoheptulose 1,7-bisphosphate in the cytosol. ATPSedoheptulose 7-phosphate 1-phosphotransferase (EC 2.7.1.11), encoded by Paraclostridium_bifermentans_WYM__.RAST.CDS.2031.
- 2-Deoxy-D-ribose 1-phosphate <-> 2-deoxy-D-ribose 5-phosphate(2-) in the cytosol. 2-Deoxy-D-Ribose 1-Phosphate 1, 5-Phosphomutase Ec:5.4.2.7, encoded by Paraclostridium_bifermentans_WYM__.RAST.CDS.1051.

Genes: Paraclostridium_bifermentans_WYM__.RAST.CDS.2689, Paraclostridium_bifermentans_WYM__.RAST.CDS.2219, Paraclostridium_bifermentans_WYM__.RAST.CDS.38, Paraclostridium_bifermentans_WYM__.RAST.CDS.2068, Paraclostridium_bifermentans_WYM__.RAST.CDS.2031, Paraclostridium_bifermentans_WYM__.RAST.CDS.1920, Paraclostridium_bifermentans_WYM__.RAST.CDS.267, Paraclostridium_bifermentans_WYM__.RAST.CDS.257, Paraclostridium_bifermentans_WYM__.RAST.CDS.2216, Paraclostridium_bifermentans_WYM__.RAST.CDS.1320, Paraclostridium_bifermentans_WYM__.RAST.CDS.286, Paraclostridium_bifermentans_WYM__.RAST.CDS.285, Paraclostridium_bifermentans_WYM__.RAST.CDS.1051